Model Exported from COBRA Toolbox (emilpaulitz/PCM): Calvin-Benson cycle
Organism: an organism or community that the file does not name
63 reactions and 27 genes.

1. (S)-malate:NAD+ oxidoreductase (decarboxylating), EC 1.1.1.38, 1.1.1.39
   Malate + Nicotinamide adenine dinucleotide + 0.447002 prot_standard -> Nicotinamide adenine dinucleotide - reduced + Pyruvate + CO2, carbon dioxide  (chloroplast)
   Rhea 12653, 12654; KEGG R00214; MetaNetX MNXR101446
   Note: Imported from aragem model, gpr from Uniprot

2. RuBisCO, EC 4.1.1.39
   H2O, water + Ribulose 1,5-bisphosphate + CO2, carbon dioxide + 1.14905 prot_G00331 + 3.0458 prot_G01691 -> 2 H+, proton + 2 3-Phosphoglycerate + rubisco carboxylation/oxygenation constraint  (chloroplast)
   Genes: ATSah_0_CG10300 and ATSah_0_1G59540
   Rhea 23124, 23125; KEGG R00024; MetaNetX MNXR191185

3. (S)-malate:NADP+ oxidoreductase (reversible), EC 1.1.1.82
   Nicotinamide adenine dinucleotide phosphate - reduced + Oxaloacetate + H+, proton + 0.00736568 prot_G01258 -> Nicotinamide adenine dinucleotide phosphate + Malate  (chloroplast)
   Genes: ATSah_0_5G56550
   Rhea 10824, 10825; KEGG R00343; MetaNetX MNXR101444

4. (S)-malate:NADP+ oxidoreductase, EC 1.1.1.82
   Nicotinamide adenine dinucleotide phosphate + Malate + 0.00736568 prot_G01258 -> Nicotinamide adenine dinucleotide phosphate - reduced + Oxaloacetate + H+, proton  (chloroplast)
   Genes: ATSah_0_5G56550
   Rhea 10824, 10825; KEGG R00343; MetaNetX MNXR101444

5. phosphate:oxaloacetate carboxy-lyase (adding phosphate;phosphoenolpyruvate-forming), EC 4.1.1.31
   Orthophosphate + Oxaloacetate + H+, proton + 0.447002 prot_standard -> H2O, water + Phosphoenolpyruvate + CO2, carbon dioxide  (chloroplast)
   KEGG R00345; MetaNetX MNXR103096
   Note: Imported from aragem model, gpr from Uniprot

6. D-Fructose-1,6-bisphosphate 1-phosphohydrolase, EC 3.1.3.11
   H2O, water + Fructose 1,6-bisphosphate + 4.18011 prot_G00876 -> Orthophosphate + 2 H+, proton + D-Fructose 6-phosphate  (chloroplast)
   Genes: ATSah_0_3G49330
   Rhea 11064, 11065; KEGG R00762; MetaNetX MNXR147046

7. D-glyceraldehyde-3-phosphate:NAD+ oxidoreductase (phosphorylating) (reversible), EC 1.2.1.12, 1.2.1.59
   Nicotinamide adenine dinucleotide - reduced + H+, proton + 3-Phospho-D-glyceroyl phosphate + 0.140781 prot_G00286 -> Orthophosphate + Glyceraldehyde 3-phosphate + Nicotinamide adenine dinucleotide  (chloroplast)
   Genes: ATSah_0_1G25000
   Rhea 10300, 10301; KEGG R01061; MetaNetX MNXR191943

8. D-glyceraldehyde-3-phosphate aldose-ketose-isomerase, EC 5.3.1.1
   Glyceraldehyde 3-phosphate + 0.00227585 prot_G00517 -> glycerone phosphate  (chloroplast)
   Genes: ATSah_0_2G22400
   Rhea 18585, 18586; KEGG R01015; MetaNetX MNXR146574

9. D-glyceraldehyde-3-phosphate aldose-ketose-isomerase (reversible), EC 5.3.1.1
   glycerone phosphate + 0.00710571 prot_G00517 -> Glyceraldehyde 3-phosphate  (chloroplast)
   Genes: ATSah_0_2G22400
   Rhea 18585, 18586; KEGG R01015; MetaNetX MNXR146574

10. D-glyceraldehyde-3-phosphate:NAD+ oxidoreductase (phosphorylating), EC 1.2.1.12, 1.2.1.59
   Orthophosphate + Glyceraldehyde 3-phosphate + Nicotinamide adenine dinucleotide + 0.0862986 prot_G00286 -> Nicotinamide adenine dinucleotide - reduced + H+, proton + 3-Phospho-D-glyceroyl phosphate  (chloroplast)
   Genes: ATSah_0_1G25000
   Rhea 10300, 10301; KEGG R01061; MetaNetX MNXR191943

11. D-glyceraldehyde-3-phosphate:NAD+ oxidoreductase (phosphorylating) (reversible), EC 1.2.1.12, 1.2.1.59
   Nicotinamide adenine dinucleotide - reduced + H+, proton + 3-Phospho-D-glyceroyl phosphate + 0.140475 prot_G00223 -> Orthophosphate + Glyceraldehyde 3-phosphate + Nicotinamide adenine dinucleotide  (chloroplast)
   Genes: ATSah_0_1G71350
   Rhea 10300, 10301; KEGG R01061; MetaNetX MNXR191943

12. D-glyceraldehyde-3-phosphate:NAD+ oxidoreductase (phosphorylating), EC 1.2.1.12, 1.2.1.59
   Orthophosphate + Glyceraldehyde 3-phosphate + Nicotinamide adenine dinucleotide + 0.0861111 prot_G00223 -> Nicotinamide adenine dinucleotide - reduced + H+, proton + 3-Phospho-D-glyceroyl phosphate  (chloroplast)
   Genes: ATSah_0_1G71350
   Rhea 10300, 10301; KEGG R01061; MetaNetX MNXR191943

13. D-glyceraldehyde-3-phosphate:NADP+ oxidoreductase (phosphorylating), EC 1.2.1.13, 1.2.1.59
   Nicotinamide adenine dinucleotide phosphate - reduced + H+, proton + 3-Phospho-D-glyceroyl phosphate + 0.0234215 prot_G00873 -> Nicotinamide adenine dinucleotide phosphate + Orthophosphate + Glyceraldehyde 3-phosphate  (chloroplast)
   Genes: ATSah_0_3G35530
   Rhea 10296, 10297; KEGG R01063; MetaNetX MNXR191945

14. D-Fructose 6-phosphate:D-glyceraldehyde-3-phosphate glycolaldehyde transferase, EC 2.2.1.1
   D-Fructose 6-phosphate + Glyceraldehyde 3-phosphate + 0.173234 prot_G00594 -> 2 H+, proton + Xylulose 5-phosphate + Erythrose 4-phosphate  (chloroplast)
   Genes: ATSah_0_2G45450
   Rhea 27626, 27627; KEGG R01067; MetaNetX MNXR106812

15. D-glyceraldehyde-3-phosphate:NADP+ oxidoreductase (phosphorylating), EC 1.2.1.13, 1.2.1.59
   Nicotinamide adenine dinucleotide phosphate - reduced + H+, proton + 3-Phospho-D-glyceroyl phosphate + 0.0262384 prot_G00355 + 0.0236224 prot_G00389 -> Nicotinamide adenine dinucleotide phosphate + Orthophosphate + Glyceraldehyde 3-phosphate  (chloroplast)
   Genes: ATSah_0_1G21740 and ATSah_0_1G41910
   Rhea 10296, 10297; KEGG R01063; MetaNetX MNXR191945

16. D-Fructose 6-phosphate:D-glyceraldehyde-3-phosphate glycolaldehyde transferase, EC 2.2.1.1
   D-Fructose 6-phosphate + Glyceraldehyde 3-phosphate + 0.173354 prot_G00765 -> 2 H+, proton + Xylulose 5-phosphate + Erythrose 4-phosphate  (chloroplast)
   Genes: ATSah_0_3G55630
   Rhea 27626, 27627; KEGG R01067; MetaNetX MNXR106812

17. D-glyceraldehyde-3-phosphate:NADP+ oxidoreductase (phosphorylating), EC 1.2.1.13, 1.2.1.59
   Nicotinamide adenine dinucleotide phosphate - reduced + H+, proton + 3-Phospho-D-glyceroyl phosphate + 0.0236224 prot_G00389 + 0.0234215 prot_G00873 -> Nicotinamide adenine dinucleotide phosphate + Orthophosphate + Glyceraldehyde 3-phosphate  (chloroplast)
   Genes: ATSah_0_1G21740 and ATSah_0_3G35530
   Rhea 10296, 10297; KEGG R01063; MetaNetX MNXR191945

18. D-fructose-1,6-bisphosphate D-glyceraldehyde-3-phosphate-lyase (glycerone-phosphate-forming) (reversible), EC 4.1.2.13
   4 H+, proton + glycerone phosphate + Glyceraldehyde 3-phosphate + 1.22417 prot_G00412 -> Fructose 1,6-bisphosphate  (chloroplast)
   Genes: ATSah_0_2G11560
   Rhea 14729, 14730; KEGG R01068; MetaNetX MNXR153519

19. D-fructose-1,6-bisphosphate D-glyceraldehyde-3-phosphate-lyase (glycerone-phosphate-forming), EC 4.1.2.13
   Fructose 1,6-bisphosphate + 0.151835 prot_G00412 -> 4 H+, proton + glycerone phosphate + Glyceraldehyde 3-phosphate  (chloroplast)
   Genes: ATSah_0_2G11560
   Rhea 14729, 14730; KEGG R01068; MetaNetX MNXR153519

20. D-glyceraldehyde-3-phosphate:NADP+ oxidoreductase (phosphorylating), EC 1.2.1.13, 1.2.1.59
   Nicotinamide adenine dinucleotide phosphate - reduced + H+, proton + 3-Phospho-D-glyceroyl phosphate + 0.0262384 prot_G00355 + 0.0234215 prot_G00873 -> Nicotinamide adenine dinucleotide phosphate + Orthophosphate + Glyceraldehyde 3-phosphate  (chloroplast)
   Genes: ATSah_0_1G41910 and ATSah_0_3G35530
   Rhea 10296, 10297; KEGG R01063; MetaNetX MNXR191945

21. D-fructose-1,6-bisphosphate D-glyceraldehyde-3-phosphate-lyase (glycerone-phosphate-forming) (reversible), EC 4.1.2.13
   4 H+, proton + glycerone phosphate + Glyceraldehyde 3-phosphate + 1.24014 prot_G00443 -> Fructose 1,6-bisphosphate  (chloroplast)
   Genes: ATSah_0_2G22560
   Rhea 14729, 14730; KEGG R01068; MetaNetX MNXR153519

22. D-fructose-1,6-bisphosphate D-glyceraldehyde-3-phosphate-lyase (glycerone-phosphate-forming), EC 4.1.2.13
   Fructose 1,6-bisphosphate + 0.153816 prot_G00443 -> 4 H+, proton + glycerone phosphate + Glyceraldehyde 3-phosphate  (chloroplast)
   Genes: ATSah_0_2G22560
   Rhea 14729, 14730; KEGG R01068; MetaNetX MNXR153519

23. D-Fructose 6-phosphate:D-glyceraldehyde-3-phosphate glycolaldehyde transferase (reversible), EC 2.2.1.1
   2 H+, proton + Xylulose 5-phosphate + Erythrose 4-phosphate + 0.173234 prot_G00594 -> D-Fructose 6-phosphate + Glyceraldehyde 3-phosphate  (chloroplast)
   Genes: ATSah_0_2G45450
   Rhea 27626, 27627; KEGG R01067; MetaNetX MNXR106812

24. D-fructose-1,6-bisphosphate D-glyceraldehyde-3-phosphate-lyase (glycerone-phosphate-forming) (reversible), EC 4.1.2.13
   4 H+, proton + glycerone phosphate + Glyceraldehyde 3-phosphate + 1.24323 prot_G01089 -> Fructose 1,6-bisphosphate  (chloroplast)
   Genes: ATSah_0_4G47090
   Rhea 14729, 14730; KEGG R01068; MetaNetX MNXR153519

25. D-fructose-1,6-bisphosphate D-glyceraldehyde-3-phosphate-lyase (glycerone-phosphate-forming), EC 4.1.2.13
   Fructose 1,6-bisphosphate + 0.154199 prot_G01089 -> 4 H+, proton + glycerone phosphate + Glyceraldehyde 3-phosphate  (chloroplast)
   Genes: ATSah_0_4G47090
   Rhea 14729, 14730; KEGG R01068; MetaNetX MNXR153519

26. D-Fructose 6-phosphate:D-glyceraldehyde-3-phosphate glycolaldehyde transferase (reversible), EC 2.2.1.1
   2 H+, proton + Xylulose 5-phosphate + Erythrose 4-phosphate + 0.173354 prot_G00765 -> D-Fructose 6-phosphate + Glyceraldehyde 3-phosphate  (chloroplast)
   Genes: ATSah_0_3G55630
   Rhea 27626, 27627; KEGG R01067; MetaNetX MNXR106812

27. D-xylulose-5-phosphate:thiamin diphosphate glycolaldehydetransferase; (reversible), EC 2.2.1.1
   Glyceraldehyde 3-phosphate + alpha,beta-Dihydroxyethyl-TPP + 0.173234 prot_G00594 -> ThPP, Thiamine pyrophosphate + 2 H+, proton + Xylulose 5-phosphate  (chloroplast)
   Genes: ATSah_0_2G45450
   KEGG R06861; MetaNetX MNXR110598

28. D-xylulose-5-phosphate:thiamin diphosphate glycolaldehydetransferase;, EC 2.2.1.1
   ThPP, Thiamine pyrophosphate + 2 H+, proton + Xylulose 5-phosphate + 0.173234 prot_G00594 -> Glyceraldehyde 3-phosphate + alpha,beta-Dihydroxyethyl-TPP  (chloroplast)
   Genes: ATSah_0_2G45450
   KEGG R06861; MetaNetX MNXR110598

29. D-xylulose-5-phosphate:thiamin diphosphate glycolaldehydetransferase; (reversible), EC 2.2.1.1
   Glyceraldehyde 3-phosphate + alpha,beta-Dihydroxyethyl-TPP + 0.173354 prot_G00765 -> ThPP, Thiamine pyrophosphate + 2 H+, proton + Xylulose 5-phosphate  (chloroplast)
   Genes: ATSah_0_3G55630
   KEGG R06861; MetaNetX MNXR110598

30. D-xylulose-5-phosphate:thiamin diphosphate glycolaldehydetransferase;, EC 2.2.1.1
   ThPP, Thiamine pyrophosphate + 2 H+, proton + Xylulose 5-phosphate + 0.173354 prot_G00765 -> Glyceraldehyde 3-phosphate + alpha,beta-Dihydroxyethyl-TPP  (chloroplast)
   Genes: ATSah_0_3G55630
   KEGG R06861; MetaNetX MNXR110598

31. D-sedoheptulose-7-phosphate:thiamin diphosphate glycolaldehydetransferase (reversible), EC 2.2.1.1
   D-Ribose 5-phosphate + alpha,beta-Dihydroxyethyl-TPP + 0.173234 prot_G00594 -> ThPP, Thiamine pyrophosphate + 2 H+, proton + Sedoheptulose 7-phosphate  (chloroplast)
   Genes: ATSah_0_2G45450
   KEGG R06863; MetaNetX MNXR143595

32. D-sedoheptulose-7-phosphate:thiamin diphosphate glycolaldehydetransferase, EC 2.2.1.1
   ThPP, Thiamine pyrophosphate + 2 H+, proton + Sedoheptulose 7-phosphate + 0.173234 prot_G00594 -> D-Ribose 5-phosphate + alpha,beta-Dihydroxyethyl-TPP  (chloroplast)
   Genes: ATSah_0_2G45450
   KEGG R06863; MetaNetX MNXR143595

33. D-ribose-5-phosphate aldose-ketose-isomerase, EC 5.3.1.6
   D-Ribose 5-phosphate + 0.000129888 prot_G00849 -> Ribulose 5-phosphate  (chloroplast)
   Genes: ATSah_0_3G13890
   KEGG R01056; MetaNetX MNXR189850

34. D-ribose-5-phosphate aldose-ketose-isomerase (reversible), EC 5.3.1.6
   Ribulose 5-phosphate + 0.00196342 prot_G00849 -> D-Ribose 5-phosphate  (chloroplast)
   Genes: ATSah_0_3G13890
   KEGG R01056; MetaNetX MNXR189850

35. D-sedoheptulose-7-phosphate:thiamin diphosphate glycolaldehydetransferase (reversible), EC 2.2.1.1
   D-Ribose 5-phosphate + alpha,beta-Dihydroxyethyl-TPP + 0.173354 prot_G00765 -> ThPP, Thiamine pyrophosphate + 2 H+, proton + Sedoheptulose 7-phosphate  (chloroplast)
   Genes: ATSah_0_3G55630
   KEGG R06863; MetaNetX MNXR143595

36. D-sedoheptulose-7-phosphate:thiamin diphosphate glycolaldehydetransferase, EC 2.2.1.1
   ThPP, Thiamine pyrophosphate + 2 H+, proton + Sedoheptulose 7-phosphate + 0.173354 prot_G00765 -> D-Ribose 5-phosphate + alpha,beta-Dihydroxyethyl-TPP  (chloroplast)
   Genes: ATSah_0_3G55630
   KEGG R06863; MetaNetX MNXR143595

37. Ru5P kinase, EC 2.7.1.19
   Adenosine 5-triphosphate + Ribulose 5-phosphate + 0.0168559 prot_G00067 -> Adenosine 5-diphosphate + H+, proton + Ribulose 1,5-bisphosphate  (chloroplast)
   Genes: ATSah_0_1G38530
   Rhea 19365, 19366; KEGG R01523; MetaNetX MNXR191166

38. ATP:3-phospho-D-glycerate 1-phosphotransferase (reversible), EC 2.7.2.3
   Adenosine 5-diphosphate + 3-Phospho-D-glyceroyl phosphate + 0.00435667 prot_G00035 -> Adenosine 5-triphosphate + 3-Phosphoglycerate  (chloroplast)
   Genes: ATSah_0_1G50630
   Rhea 14801, 14802; KEGG R01512; MetaNetX MNXR191159

39. ATP:3-phospho-D-glycerate 1-phosphotransferase, EC 2.7.2.3
   Adenosine 5-triphosphate + 3-Phosphoglycerate + 0.135432 prot_G00035 -> Adenosine 5-diphosphate + 3-Phospho-D-glyceroyl phosphate  (chloroplast)
   Genes: ATSah_0_1G50630
   Rhea 14801, 14802; KEGG R01512; MetaNetX MNXR191159

40. ATP:3-phospho-D-glycerate 1-phosphotransferase (reversible), EC 2.7.2.3
   Adenosine 5-diphosphate + 3-Phospho-D-glyceroyl phosphate + 0.00436922 prot_G00665 -> Adenosine 5-triphosphate + 3-Phosphoglycerate  (chloroplast)
   Genes: ATSah_0_3G21620
   Rhea 14801, 14802; KEGG R01512; MetaNetX MNXR191159

41. ATP:3-phospho-D-glycerate 1-phosphotransferase, EC 2.7.2.3
   Adenosine 5-triphosphate + 3-Phosphoglycerate + 0.135823 prot_G00665 -> Adenosine 5-diphosphate + 3-Phospho-D-glyceroyl phosphate  (chloroplast)
   Genes: ATSah_0_3G21620
   Rhea 14801, 14802; KEGG R01512; MetaNetX MNXR191159

42. RuBisCO, EC 4.1.1.39
   H2O, water + Ribulose 1,5-bisphosphate + CO2, carbon dioxide + 1.15257 prot_G01420 + 3.0458 prot_G01640 -> 2 H+, proton + 2 3-Phosphoglycerate + rubisco carboxylation/oxygenation constraint  (chloroplast)
   Genes: ATSah_0_CG10820 and ATSah_0_5G37610
   Rhea 23124, 23125; KEGG R00024; MetaNetX MNXR191185

43. RuBisCO, EC 4.1.1.39
   H2O, water + Ribulose 1,5-bisphosphate + CO2, carbon dioxide + 1.15447 prot_G01368 + 3.0458 prot_G01600 -> 2 H+, proton + 2 3-Phosphoglycerate + rubisco carboxylation/oxygenation constraint  (chloroplast)
   Genes: ATSah_0_CG10840 and ATSah_0_5G37600
   Rhea 23124, 23125; KEGG R00024; MetaNetX MNXR191185

44. RuBisCO, EC 4.1.1.39
   H2O, water + Ribulose 1,5-bisphosphate + CO2, carbon dioxide + 1.15257 prot_G01420 + 3.0458 prot_G01600 -> 2 H+, proton + 2 3-Phosphoglycerate + rubisco carboxylation/oxygenation constraint  (chloroplast)
   Genes: ATSah_0_CG10840 and ATSah_0_5G37610
   Rhea 23124, 23125; KEGG R00024; MetaNetX MNXR191185

45. RuBisCO, EC 4.1.1.39
   H2O, water + Ribulose 1,5-bisphosphate + CO2, carbon dioxide + 1.14905 prot_G00331 + 3.0458 prot_G01678 -> 2 H+, proton + 2 3-Phosphoglycerate + rubisco carboxylation/oxygenation constraint  (chloroplast)
   Genes: ATSah_0_CG10740 and ATSah_0_1G59540
   Rhea 23124, 23125; KEGG R00024; MetaNetX MNXR191185

46. RuBisCO, EC 4.1.1.39
   H2O, water + Ribulose 1,5-bisphosphate + CO2, carbon dioxide + 1.14905 prot_G00331 + 3.0458 prot_G01640 -> 2 H+, proton + 2 3-Phosphoglycerate + rubisco carboxylation/oxygenation constraint  (chloroplast)
   Genes: ATSah_0_CG10820 and ATSah_0_1G59540
   Rhea 23124, 23125; KEGG R00024; MetaNetX MNXR191185

47. RuBisCO, EC 4.1.1.39
   H2O, water + Ribulose 1,5-bisphosphate + CO2, carbon dioxide + 1.14905 prot_G00331 + 3.0458 prot_G01600 -> 2 H+, proton + 2 3-Phosphoglycerate + rubisco carboxylation/oxygenation constraint  (chloroplast)
   Genes: ATSah_0_CG10840 and ATSah_0_1G59540
   Rhea 23124, 23125; KEGG R00024; MetaNetX MNXR191185

48. RuBisCO, EC 4.1.1.39
   H2O, water + Ribulose 1,5-bisphosphate + CO2, carbon dioxide + 1.15447 prot_G01368 + 3.0458 prot_G01691 -> 2 H+, proton + 2 3-Phosphoglycerate + rubisco carboxylation/oxygenation constraint  (chloroplast)
   Genes: ATSah_0_CG10300 and ATSah_0_5G37600
   Rhea 23124, 23125; KEGG R00024; MetaNetX MNXR191185

49. RuBisCO, EC 4.1.1.39
   H2O, water + Ribulose 1,5-bisphosphate + CO2, carbon dioxide + 1.15257 prot_G01420 + 3.0458 prot_G01691 -> 2 H+, proton + 2 3-Phosphoglycerate + rubisco carboxylation/oxygenation constraint  (chloroplast)
   Genes: ATSah_0_CG10300 and ATSah_0_5G37610
   Rhea 23124, 23125; KEGG R00024; MetaNetX MNXR191185

50. RuBisCO, EC 4.1.1.39
   H2O, water + Ribulose 1,5-bisphosphate + CO2, carbon dioxide + 1.15447 prot_G01368 + 3.0458 prot_G01678 -> 2 H+, proton + 2 3-Phosphoglycerate + rubisco carboxylation/oxygenation constraint  (chloroplast)
   Genes: ATSah_0_CG10740 and ATSah_0_5G37600
   Rhea 23124, 23125; KEGG R00024; MetaNetX MNXR191185

51. RuBisCO, EC 4.1.1.39
   H2O, water + Ribulose 1,5-bisphosphate + CO2, carbon dioxide + 1.15257 prot_G01420 + 3.0458 prot_G01678 -> 2 H+, proton + 2 3-Phosphoglycerate + rubisco carboxylation/oxygenation constraint  (chloroplast)
   Genes: ATSah_0_CG10740 and ATSah_0_5G37610
   Rhea 23124, 23125; KEGG R00024; MetaNetX MNXR191185

52. RuBisCO, EC 4.1.1.39
   H2O, water + Ribulose 1,5-bisphosphate + CO2, carbon dioxide + 1.15447 prot_G01368 + 3.0458 prot_G01640 -> 2 H+, proton + 2 3-Phosphoglycerate + rubisco carboxylation/oxygenation constraint  (chloroplast)
   Genes: ATSah_0_CG10820 and ATSah_0_5G37600
   Rhea 23124, 23125; KEGG R00024; MetaNetX MNXR191185

53. sedoheptulose 1,7-bisphosphate D-glyceraldehyde-3-phosphate-lyase (reversible), EC 4.1.2.13
   glycerone phosphate + Erythrose 4-phosphate + 1.22417 prot_G00412 -> Sedoheptulose 1,7-bisphosphate  (chloroplast)
   Genes: ATSah_0_2G11560
   Rhea 30167, 30168; KEGG R01829; MetaNetX MNXR146784

54. sedoheptulose 1,7-bisphosphate D-glyceraldehyde-3-phosphate-lyase, EC 4.1.2.13
   Sedoheptulose 1,7-bisphosphate + 3264.44 prot_G00412 -> glycerone phosphate + Erythrose 4-phosphate  (chloroplast)
   Genes: ATSah_0_2G11560
   Rhea 30167, 30168; KEGG R01829; MetaNetX MNXR146784

55. sedoheptulose 1,7-bisphosphate D-glyceraldehyde-3-phosphate-lyase (reversible), EC 4.1.2.13
   glycerone phosphate + Erythrose 4-phosphate + 1.24014 prot_G00443 -> Sedoheptulose 1,7-bisphosphate  (chloroplast)
   Genes: ATSah_0_2G22560
   Rhea 30167, 30168; KEGG R01829; MetaNetX MNXR146784

56. sedoheptulose 1,7-bisphosphate D-glyceraldehyde-3-phosphate-lyase, EC 4.1.2.13
   Sedoheptulose 1,7-bisphosphate + 3307.04 prot_G00443 -> glycerone phosphate + Erythrose 4-phosphate  (chloroplast)
   Genes: ATSah_0_2G22560
   Rhea 30167, 30168; KEGG R01829; MetaNetX MNXR146784

57. sedoheptulose 1,7-bisphosphate D-glyceraldehyde-3-phosphate-lyase (reversible), EC 4.1.2.13
   glycerone phosphate + Erythrose 4-phosphate + 1.24323 prot_G01089 -> Sedoheptulose 1,7-bisphosphate  (chloroplast)
   Genes: ATSah_0_4G47090
   Rhea 30167, 30168; KEGG R01829; MetaNetX MNXR146784

58. sedoheptulose 1,7-bisphosphate D-glyceraldehyde-3-phosphate-lyase, EC 4.1.2.13
   Sedoheptulose 1,7-bisphosphate + 3315.28 prot_G01089 -> glycerone phosphate + Erythrose 4-phosphate  (chloroplast)
   Genes: ATSah_0_4G47090
   Rhea 30167, 30168; KEGG R01829; MetaNetX MNXR146784

59. Sedoheptulose 1,7-bisphosphate 1-phosphohydrolase, EC 3.1.3.11, 3.1.3.37
   H2O, water + Sedoheptulose 1,7-bisphosphate + 2.33591 prot_G00887 -> Orthophosphate + Sedoheptulose 7-phosphate  (chloroplast)
   Genes: ATSah_0_3G51010
   Rhea 17461, 17462; KEGG R01845; MetaNetX MNXR146377

60. L-Aspartate:2-oxoglutarate aminotransferase (reversible), EC 2.6.1.1
   Glutamate + Oxaloacetate + 0.0205236 prot_G00440 -> alpha-Ketoglutarate, 2-Oxoglutarate + Aspartate  (chloroplast)
   Genes: ATSah_0_2G23330
   Rhea 21824, 21825; KEGG R00355; MetaNetX MNXR192556

61. L-Aspartate:2-oxoglutarate aminotransferase, EC 2.6.1.1
   alpha-Ketoglutarate, 2-Oxoglutarate + Aspartate + 0.0205236 prot_G00440 -> Glutamate + Oxaloacetate  (chloroplast)
   Genes: ATSah_0_2G23330
   Rhea 21824, 21825; KEGG R00355; MetaNetX MNXR192556

62. L-Aspartate:2-oxoglutarate aminotransferase (reversible), EC 2.6.1.1
   Glutamate + Oxaloacetate + 0.020618 prot_G00974 -> alpha-Ketoglutarate, 2-Oxoglutarate + Aspartate  (chloroplast)
   Genes: ATSah_0_4G40260
   Rhea 21824, 21825; KEGG R00355; MetaNetX MNXR192556

63. L-Aspartate:2-oxoglutarate aminotransferase, EC 2.6.1.1
   alpha-Ketoglutarate, 2-Oxoglutarate + Aspartate + 0.020618 prot_G00974 -> Glutamate + Oxaloacetate  (chloroplast)
   Genes: ATSah_0_4G40260
   Rhea 21824, 21825; KEGG R00355; MetaNetX MNXR192556